Pathway: beta-Alanine metabolism - Klebsiella sp. PCX
KEGG pathway klx00410
Organism: Klebsiella sp. PCX (Prokaryotes > Bacteria > Enterobacteria > Klebsiella)
The steps and any description are KEGG's general ones. This genome's genes are matched to them by orthology.
Only part of this genome's gene assignments is listed here.
Class: Metabolism > Metabolism of other amino acids

Reactions
Propenoyl-CoA <=> 3-Hydroxypropionyl-CoA. 3-Hydroxypropionyl-CoA <=> Propenoyl-CoA + H2O (R03045, EC 4.2.1.17). Catalysed by 3-hydroxyacyl-CoA dehydrogenase / enoyl-CoA hydratase / 3-hydroxybutyryl-CoA epimerase: fadJ (GQR96_17605); 3-hydroxyacyl-CoA dehydrogenase / enoyl-CoA hydratase / 3-hydroxybutyryl-CoA epimerase / enoyl-CoA isomerase: fadB (GQR96_00955).
3-Oxopropanoate => Acetyl-CoA. 3-Oxopropanoate + CoA + NAD+ <=> Acetyl-CoA + CO2 + NADH + H+ (R00705, EC 1.2.1.18, 1.2.1.27). Catalysed by malonate-semialdehyde dehydrogenase (acetylating) / methylmalonate-semialdehyde dehydrogenase: GQR96_02520.
3-Oxopropanoate => Acetyl-CoA. 3-Oxopropanoate + CoA + NADP+ <=> Acetyl-CoA + CO2 + NADPH + H+ (R00706, EC 1.2.1.18). Catalysed by malonate-semialdehyde dehydrogenase (acetylating) / methylmalonate-semialdehyde dehydrogenase: GQR96_02520.
beta-Alanine <=> 3-Oxopropanoate. beta-Alanine + 2-Oxoglutarate <=> 3-Oxopropanoate + L-Glutamate (R00908, EC 2.6.1.19). Catalysed by 4-aminobutyrate aminotransferase / (S)-3-amino-2-methylpropionate transaminase / 5-aminovalerate transaminase: gabT (GQR96_04765).
beta-Alanine => Pantothenate. ATP + (R)-Pantoate + beta-Alanine <=> AMP + Diphosphate + Pantothenate (R02473, EC 6.3.2.1). Catalysed by pantoate--beta-alanine ligase: panC (GQR96_04175).
L-Aspartate => beta-Alanine. L-Aspartate <=> beta-Alanine + CO2 (R00489, EC 4.1.1.11). Catalysed by aspartate 1-decarboxylase: panD (GQR96_04170).
4-Aminobutyraldehyde => 4-Aminobutanoate. 4-Aminobutyraldehyde + NAD+ + H2O <=> 4-Aminobutanoate + NADH + H+ (R02549, EC 1.2.1.19). Catalysed by aminobutyraldehyde dehydrogenase: patD (GQR96_13125).
1,3-Diaminopropane => 3-Aminopropanal. 1,3-Diaminopropane + Oxygen + H2O <=> 3-Aminopropanal + Ammonia + Hydrogen peroxide (R03139, EC 1.4.3.21). Catalysed by primary-amine oxidase: tynA (GQR96_10765).
